One subsystem of Path2Models BMID000000142327, a genome-scale metabolic model of Staphylococcus aureus M1: 7 reactions and 4 genes.
The model assigns no subsystems; reactions are grouped by the KEGG pathway of their KEGG reaction, so a group may be only a fragment of its pathway. Arrows are two-way because the pipeline did not curate directions.

1. 4,4'-diaponeurosporene,AH2:oxygen 4-oxidoreductase, EC 1.14.99.44
   4 H2O + 4,4'-diaponeurosporenoate + 3 an oxidized electron acceptor <-> all-trans-4,4'-diaponeurosporene + 3 AH2 + 3 dioxygen  (intracellular)
   Genes: BN843_26010

2. 4,4'-diapophytoene:FAD oxidoreductase, EC 1.3.8.2
   15-cis-4,4'-diapophytoene + 3 FAD <-> all-trans-4,4'-diaponeurosporene + 3 FADH2  (intracellular)
   Genes: BN843_25980

3. 4,4'-diapophytoene:FAD oxidoreductase, EC 1.3.8.-, 1.3.8.2
   H(+) + all-trans-4,4'-diapolycopene + FADH2 <-> H(+) + all-trans-4,4'-diaponeurosporene + FAD  (intracellular)
   Genes: BN843_25980

4. 4,4'-diapolycopene,AH2:oxygen oxidoreductase (4,4'-hydroxylating), EC 1.14.99.44
   6 H2O + 4,4'-diapolycopenedial + 4 an oxidized electron acceptor <-> all-trans-4,4'-diapolycopene + 4 AH2 + 4 dioxygen  (intracellular)
   Genes: BN843_26010

5. 4,4'-diaponeurosporenoate glucosyltransferase, EC 2.4.1.-
   4,4'-diaponeurosporenoate <-> glucosyl-4,4'-diaponeurosporenoate  (intracellular)
   Genes: BN843_26000

6. farnesyl-diphosphate:farnesyl-diphosphate farnesyltransferase, EC 2.5.1.-, 2.5.1.103, 2.5.1.21, 2.5.1.96
   2 Farnesyl diphosphate <-> diphosphate(3-) + presqualene diphosphate  (intracellular)
   Genes: BN843_25990

7. presqualene-diphosphate diphosphate-lyase (15-cis-4,4'-diapophytoene-forming), EC 2.5.1.96
   diphosphate(3-) + 15-cis-4,4'-diapophytoene <-> presqualene diphosphate  (intracellular)
   Genes: BN843_25990

Genes: BN843_26010, BN843_26000, BN843_25980, BN843_25990

Subsystem: Carotenoid biosynthesis